De Novo Triacylglycerol Biosynthesis TG(i-21:0/19:0/i-12:0) (SMP0040958, PW041862)

Organism: Homo sapiens
Category: Metabolic

Description
A triglyceride (TG, triacylglycerol, TAG, or triacylglyceride) is an ester derived from glycerol and three fatty acids. Triglycerides are the main constituents of body fat in humans and other animals, as well as vegetable fat. They are also present in the blood to enable the bidirectional transference of adipose fat and blood glucose from the liver, and are a major component of human skin oils. (Wikipedia) De novo biosynthesis of triglycerides is also known as the phosphatidic acid pathway, and it is mainly associated with the liver and adipose tissue. All membrane-localized enzymes are coloured dark green in the image. First, dihydroxyacetone phosphate (or glycerone phosphate) from glycolysis is used by the cytosolic enzyme glycerol-3-phosphate dehydrogenase [NAD(+)] to synthesize sn-glycerol 3-phosphate. Second, the mitochondrial outer membrane enzyme glycerol-3-phosphate acyltransferase esterifies an acyl-group to the sn-1 position of sn-glycerol 3-phosphate to form 1-acyl-sn-glycerol 3-phosphate (lysophosphatidic acid or LPA). The next three steps are localized to the endoplasmic reticulum membrane. The enzyme 1-acyl-sn-glycerol-3-phosphate acyltransferase converts LPA into phosphatidic acid (1,2-diacyl-sn-glycerol 3-phosphate) by esterifying an acyl-group to the sn-2 position of the glycerol backbone. Next, magnesium-dependent phosphatidate phosphatase catalyzes the conversion of phosphatidic acid into diacylglycerol. Last, the enzyme diacylglycerol O-acyltransferase synthesizes triacylglycerol from diacylglycerol and a fatty acyl-CoA.

Reactions and transport
1. NADH + Dihydroxyacetone phosphate + Hydrogen Ion => NAD + Glycerol 3-phosphate; catalysed by Glycerol-3-phosphate dehydrogenase [NAD(+)], cytoplasmic (GPD1)
2. Isoheneicosanoyl-CoA + Glycerol 3-phosphate => Coenzyme A + LPA(i-21:0/0:0); catalysed by Glycerol-3-phosphate acyltransferase 1, mitochondrial (GPAM)
3. Nonadecanoyl-CoA + LPA(i-21:0/0:0) => Coenzyme A + PA(i-21:0/19:0); catalysed by 1-acyl-sn-glycerol-3-phosphate acyltransferase alpha (AGPAT1)
4. PA(i-21:0/19:0) + Water => DG(i-21:0/19:0/0:0) + Phosphate; catalysed by Phosphatidate phosphatase LPIN1 (LPIN1)
5. Isododecanoyl-CoA + DG(i-21:0/19:0/0:0) => Coenzyme A + TG(i-21:0/19:0/i-12:0); catalysed by Diacylglycerol O-acyltransferase 1 (DGAT1)

Linked pathways
Glycolysis via Dihydroxyacetone phosphate

Proteins
Glycerol-3-phosphate acyltransferase 1, mitochondrial (GPAM, Q9HCL2); Glycerol-3-phosphate dehydrogenase [NAD(+)], cytoplasmic (GPD1, P21695); 1-acyl-sn-glycerol-3-phosphate acyltransferase alpha (AGPAT1, Q99943); Diacylglycerol O-acyltransferase 1 (DGAT1, O75907); Phosphatidate phosphatase LPIN1 (LPIN1, Q14693)

Metabolites
Coenzyme A; DG(i-21:0/19:0/0:0); Dihydroxyacetone phosphate; Glycerol 3-phosphate; Hydrogen Ion; Isododecanoyl-CoA; Isoheneicosanoyl-CoA; LPA(i-21:0/0:0); NAD; NADH; Nonadecanoyl-CoA; PA(i-21:0/19:0); Phosphate; TG(i-21:0/19:0/i-12:0); Water

References
PMID 18238778, PMID 21873652, PMID 16214399, PMID 8944226, PMID 24549054, PMID 7772607, PMID 14702039, PMID 17974005